Nucleotide Metabolism in an organism or community that the file does not name
Subsystem of SRR9206497.asm1 (Gibbons-Lab/2021_microbiome_course_data), a genome-scale metabolic model of an organism or community that the file does not name. It holds 45 reactions and 16 genes.
The model file names no subsystems; reactions are grouped by the subsystem or pathway that their identifiers have in BiGG, VMH, KEGG or MetaCyc, so a group may be only a fragment of its pathway.

1. Adenylate kinase (Inorganic triphosphate) (ADK2), EC 2.7.4.3
   AMP + Inorganic triphosphate ⇌ ADP + Diphosphate  (cytosol)
   Genes: k141_0_32

2. Adenylate kinase (Inorganic triphosphate) (ADK2_1)
   AMP + Inorganic triphosphate ⇌ ADP + Diphosphate  (cytosol)
   Genes: k141_0_32

3. NCAIR synthetase and NCAIR mutase (AIRC4)
   5-amino-1-(5-phospho-D-ribosyl)imidazole + ATP + Bicarbonate → 5-amino-1-(5-phospho-D-ribosyl)imidazole-4-carboxylate + ADP + H+ + Phosphate  (cytosol)
   Genes: k141_45_31

4. Aspartate carbamoyltransferase (ASPCT_2)
   L-Aspartate + Carbamoyl phosphate → N-Carbamoyl-L-aspartate + H+ + Phosphate  (cytosol)
   Genes: k141_90_37

5. ATP pyridoxal 5'-phosphotransferase (ATPX5P)
   ATP + Pyridoxamine → ADP + Pyridoxamine 5'-phosphate + H+  (cytosol)
   Genes: k141_42_29

6. DTTP cytidine 5'-phosphotransferase (CDDTPP)
   Cytidine + DTTP ⇌ CMP + DTDP + H+  (cytosol)
   Genes: k141_66_6

7. CMP deaminase (CMPDAi), EC 3.5.4.12
   CMP + H2O + H+ → Ammonium + UMP  (cytosol)
   Genes: k141_100_14

8. CTP synthase  NH3 (CTPS1), EC 6.3.4.2
   ATP + Ammonium + UTP → ADP + CTP + 2 H+ + Phosphate  (cytosol)
   Genes: k141_90_69

9. Cytidine kinase (ATP) (CYTDK1_1)
   ATP + Cytidine → ADP + CMP + H+  (cytosol)
   Genes: k141_66_6

10. Cytidine kinase (GTP) (CYTDK2_1)
   Cytidine + GTP → CMP + GDP + H+  (cytosol)
   Genes: k141_66_6

11. Cytidylate kinase (dCMP,dGTP) (CYTK11_1)
   Cytidine + DGTP ⇌ CMP + DGDP + H+  (cytosol)
   Genes: k141_66_6

12. DATP cytidine 5'-phosphotransferase (DACTPP)
   Cytidine + DATP → CMP + DADP + H+  (cytosol)
   Genes: k141_66_6

13. DATP uridine 5'-phosphotransferase (DAUPP)
   DATP + Uridine → DADP + UMP + H+  (cytosol)
   Genes: k141_66_6

14. DCTP cytidine 5'-phosphotransferase (DCPP)
   Cytidine + DCTP → CMP + DCDP + H+  (cytosol)
   Genes: k141_66_6

15. DGTP uridine 5'-phosphotransferase (DGUPP)
   DGTP + Uridine → DGDP + UMP + H+  (cytosol)
   Genes: k141_66_6

16. Dihydoorotic acid dehydrogenase NAD (DHORD6)
   (S)-Dihydroorotate + NAD+ → H+ + NADH + Orotate  (cytosol)
   Genes: k141_42_140 and k141_42_141

17. DTTP uridine 5'-phosphotransferase (DTUPP)
   DTTP + Uridine → DTDP + UMP + H+  (cytosol)
   Genes: k141_66_6

18. DUTP cytidine 5'-phosphotransferase (DUCYTP)
   Cytidine + DUTP → CMP + DUDP + H+  (cytosol)
   Genes: k141_66_6

19. DUTP uridine 5'-phosphotransferase (DUUPP)
   DUTP + Uridine → DUDP + UMP + H+  (cytosol)
   Genes: k141_66_6

20. Glutamyl-tRNA synthetase (GLUTRS_3)
   ATP + L-Glutamate + TRNA (Glu) → AMP + L-Glutamyl-tRNA(Glu) + Diphosphate  (cytosol)
   Genes: k141_83_51

21. 5-Methylcytosine aminohydrolase (MCSNAH), EC 3.5.4.1
   5-Methylcytosine + H2O + H+ → Ammonium + Thymine  (cytosol)
   Genes: k141_92_58

22. Nucleoside triphosphate pyrophosphorylase (ditp) (NTPP10_1)
   DITP(4-) + H2O → DIMP C10H12N4O7P + Diphosphate + H+  (cytosol)
   Genes: k141_21_63

23. Nucleoside triphosphate pyrophosphorylase (xtp) (NTPP11_1)
   H2O + XTP → Diphosphate + Xanthosine 5'-phosphate + H+  (cytosol)
   Genes: k141_21_63

24. Nucleoside triphosphate pyrophosphorylase (dgtp) (NTPP1_1)
   DGTP + H2O → DGMP + Diphosphate + H+  (cytosol)
   Genes: k141_21_63

25. Nucleoside triphosphate pyrophosphorylase (gtp) (NTPP2_1)
   GTP + H2O → GMP + Diphosphate + H+  (cytosol)
   Genes: k141_21_63

26. Nucleoside triphosphate pyrophosphorylase (utp) (NTPP8_1)
   H2O + UTP → Diphosphate + UMP + H+  (cytosol)
   Genes: k141_21_63

27. Nucleoside triphosphate pyrophosphorylase (itp) (NTPP9_1)
   H2O + ITP → IMP + Diphosphate + H+  (cytosol)
   Genes: k141_21_63

28. Purine-nucleoside phosphorylase (Adenosine) (PUNP1_1)
   Adenosine + Phosphate ⇌ Adenine + Alpha-D-Ribose 1-phosphate  (cytosol)
   Genes: k141_95_168

29. Purine-nucleoside phosphorylase (Deoxyadenosine) (PUNP2_1)
   Deoxyadenosine + Phosphate ⇌ 2-Deoxy-D-ribose 1-phosphate + Adenine  (cytosol)
   Genes: k141_95_168

30. Deoxyuridine phosphorylase (DURIPP_1)
   Deoxyuridine + Phosphate ⇌ 2-Deoxy-D-ribose 1-phosphate + Uracil  (cytosol)
   Genes: k141_95_168

31. Purine-nucleoside phosphorylase (Deoxyguanosine) (PUNP4_1)
   Deoxyguanosine + Phosphate ⇌ 2-Deoxy-D-ribose 1-phosphate + Guanine  (cytosol)
   Genes: k141_95_168

32. Purine-nucleoside phosphorylase (Deoxyinosine) (PUNP6_1)
   Deoxyinosine + Phosphate ⇌ 2-Deoxy-D-ribose 1-phosphate + Hypoxanthine  (cytosol)
   Genes: k141_95_168

33. Purine-nucleoside phosphorylase (Inosine) (PUNP5_1)
   Inosine + Phosphate ⇌ Hypoxanthine + Alpha-D-Ribose 1-phosphate  (cytosol)
   Genes: k141_95_168

34. Purine-nucleoside phosphorylase (Xanthosine) (PUNP7_1)
   Phosphate + Xanthosine ⇌ Alpha-D-Ribose 1-phosphate + Xanthine  (cytosol)
   Genes: k141_95_168

35. Purine-nucleoside phosphorylase (Guanosine) (PUNP3_1)
   Guanosine + Phosphate → Guanine + Alpha-D-Ribose 1-phosphate  (cytosol)
   Genes: k141_95_168

36. Thymidine kinase (ATP:thymidine) (TMDK1_1)
   ATP + Thymidine → ADP + DTMP + H+  (cytosol)
   Genes: k141_61_13

37. UTP cytidine 5'-phosphotransferase (UCPP)
   Cytidine + UTP → CMP + UDP + H+  (cytosol)
   Genes: k141_66_6

38. DCTP uridine 5'-phosphotransferase (UDCTPP)
   DCTP + Uridine → DCDP + UMP + H+  (cytosol)
   Genes: k141_66_6

39. UTP uridine 5'-phosphotransferase (UDUPP)
   Uridine + UTP → UDP + UMP + H+  (cytosol)
   Genes: k141_66_6

40. Uridine kinase (ATP:Uridine) (URIK1_1)
   ATP + Uridine → ADP + UMP + H+  (cytosol)
   Genes: k141_66_6

41. Uridine kinase (GTP:Uridine) (URIK2_1)
   GTP + Uridine → GDP + UMP + H+  (cytosol)
   Genes: k141_66_6

42. Uridine kinase (ITP:Uridine) (URIK3_1)
   ITP + Uridine → IDP + UMP + H+  (cytosol)
   Genes: k141_66_6

43. ITP cytidine 5'-phosphotransferase (UUPP)
   Cytidine + ITP → CMP + IDP + H+  (cytosol)
   Genes: k141_62_14

44. Deoxyuridine kinase (ATP:Deoxyuridine) (DURIK1_1)
   ATP + Deoxyuridine → ADP + DUMP + H+  (cytosol)
   Genes: k141_61_13

45. 5'-nucleotidase (dUMP) (NTD1_1)
   DUMP + H2O → Deoxyuridine + Phosphate  (cytosol)
   Genes: k141_17_23 or k141_61_13